L-leucine biosynthesis in an organism or community that the file does not name
Subsystem of Andres (Talon-Jost/SynCom), a genome-scale metabolic model of an organism or community that the file does not name. It holds 10 reactions and 6 genes.

1. (2R,3S)-3-methylmalate:NAD+ oxidoreductase (rxn00735_c0), EC 1.1.1.85
   NAD + D-erythro-3-Methylmalate -> CO2 + NADH + 2-Oxobutyrate  (cytosol)
   Genes: gnl_DSMZ_unitig_0_quiver_consensus_2210649_2211710 or gnl_DSMZ_unitig_0_quiver_consensus_4193477_4192560

2. L-Leucine:2-oxoglutarate aminotransferase (rxn00806_c0), EC 2.6.1.42
   2-Oxoglutarate + L-Leucine <-> L-Glutamate + 4MOP  (cytosol)
   Genes: gnl_DSMZ_unitig_0_quiver_consensus_2555692_2554706

3. L-Valine:2-oxoglutarate aminotransferase (rxn00903_c0), EC 2.6.1.42
   2-Oxoglutarate + L-Valine <-> L-Glutamate + 3-Methyl-2-oxobutanoate  (cytosol)
   Genes: gnl_DSMZ_unitig_0_quiver_consensus_2555692_2554706

4. L-Isoleucine:2-oxoglutarate aminotransferase (rxn01575_c0), EC 2.6.1.42
   2-Oxoglutarate + L-Isoleucine <-> L-Glutamate + 3MOP  (cytosol)
   Genes: gnl_DSMZ_unitig_0_quiver_consensus_2555692_2554706

5. acetyl-CoA:3-methyl-2-oxobutanoate C-acetyltransferase (thioester-hydrolysing, carboxymethyl-forming) (rxn00902_c0), EC 2.3.3.13, 4.1.3.12
   H2O + Acetyl-CoA + 3-Methyl-2-oxobutanoate -> H+ + CoA + 2-Isopropylmalate  (cytosol)
   Genes: gnl_DSMZ_unitig_0_quiver_consensus_5718082_5719716

6. 2-Isopropylmalate hydro-lyase (rxn02789_c0), EC 4.2.1.33
   2-Isopropylmalate <-> H2O + 2-Isopropylmaleate  (cytosol)
   Genes: gnl_DSMZ_unitig_0_quiver_consensus_2207669_2209090 and gnl_DSMZ_unitig_0_quiver_consensus_2209108_2209746

7. 3-Isopropylmalate hydro-lyase (rxn02811_c0), EC 4.2.1.33
   3-Isopropylmalate <-> H2O + 2-Isopropylmaleate  (cytosol)
   Genes: gnl_DSMZ_unitig_0_quiver_consensus_2207669_2209090 and gnl_DSMZ_unitig_0_quiver_consensus_2209108_2209746

8. 3-isopropylmalate dehydratase (rxn12193_c0), EC 4.2.1.33
   2-Isopropylmalate <-> 3-Isopropylmalate  (cytosol)
   Genes: gnl_DSMZ_unitig_0_quiver_consensus_2207669_2209090 and gnl_DSMZ_unitig_0_quiver_consensus_2209108_2209746

9. 3-Isopropylmalate:NAD+ oxidoreductase (rxn03062_c0), EC 1.1.1.85
   NAD + 3-Isopropylmalate <-> H+ + NADH + 2-isopropyl-3-oxosuccinate  (cytosol)
   Genes: gnl_DSMZ_unitig_0_quiver_consensus_2210649_2211710 or gnl_DSMZ_unitig_0_quiver_consensus_4193477_4192560

10. 3-isopropylmalate dehydrogenase (rxn11245_c0), EC 1.1.1.85
   NAD + 3-Isopropylmalate -> CO2 + NADH + 4MOP  (cytosol)
   Genes: gnl_DSMZ_unitig_0_quiver_consensus_2210649_2211710 or gnl_DSMZ_unitig_0_quiver_consensus_4193477_4192560

Genes: gnl_DSMZ_unitig_0_quiver_consensus_2210649_2211710, gnl_DSMZ_unitig_0_quiver_consensus_4193477_4192560, gnl_DSMZ_unitig_0_quiver_consensus_2555692_2554706, gnl_DSMZ_unitig_0_quiver_consensus_5718082_5719716, gnl_DSMZ_unitig_0_quiver_consensus_2207669_2209090, gnl_DSMZ_unitig_0_quiver_consensus_2209108_2209746